Vitamin B2 metabolism in Enterococcus faecalis SF24397
Subsystem of AGORA2 Enterococcus faecalis SF24397, a genome-scale metabolic model of Enterococcus faecalis SF24397, version 2.01. It holds 5 reactions and 5 genes.

1. Ferroxidase, EC 1.16.3.1
   4 Fe2+ + 4 H+ + O2 => 4 Fe3+ + 2 H2O  (cytosol)
   Genes: UCA_RS17145

2. GTP diphosphokinase, EC 2.7.6.5
   ATP + GTP => AMP + Guanosine 3-diphosphate 5-triphosphate + H+  (cytosol)
   Genes: UCA_RS11665 or UCA_RS14300

3. 5-Nucleotidase (dTMP), EC 3.1.3.35, 3.1.3.5, 3.1.3.89
   H2O + NMN => phosphate + N-Ribosylnicotinamide  (cytosol)
   Genes: UCA_RS18200

4. Riboflavin Kinase, EC 2.7.1.26
   ATP + Riboflavin => ADP + FMN + H+  (cytosol)
   Genes: 1158618.3.1325_17_19.peg

5. FMN Adenylyltransferase, EC 2.7.7.2
   ATP + FMN + H+ => FAD + Diphosphate  (cytosol)
   Genes: 1158618.3.1325_17_19.peg

Genes: UCA_RS17145, 1158618.3.1325_17_19.peg, UCA_RS11665, UCA_RS14300, UCA_RS18200